Pathway: Benzoate degradation - Pseudomonas putida GB-1
KEGG pathway ppg00362
Organism: Pseudomonas putida GB-1 (Prokaryotes > Bacteria > other Gammaproteobacteria > Pseudomonas)
Projected from a reference pathway through KEGG orthologs, so not all of it need apply to this organism.
Class: Metabolism > Xenobiotics biodegradation and metabolism

Catechol ortho-cleavage, catechol => 3-oxoadipate (module M00568, complete in this genome)
Step 1: Catechol => cis,cis-Muconate. Catechol + Oxygen <=> cis,cis-Muconate (R00817, EC 1.13.11.1). Catalysed by catechol 1,2-dioxygenase: PputGB1_2206, PputGB1_2683, PputGB1_3313.
Step 2: cis,cis-Muconate <=> (S)-5-Oxo-2,5-dihydrofuran-2-acetate (R06989, EC 5.5.1.1). Catalysed by muconate cycloisomerase: PputGB1_2204.
Step 3: (S)-5-Oxo-2,5-dihydrofuran-2-acetate <=> 2-Oxo-2,3-dihydrofuran-5-acetate (R06990, EC 5.3.3.4). Catalysed by muconolactone D-isomerase: PputGB1_2205.
Step 4: 2-Oxo-2,3-dihydrofuran-5-acetate => 3-Oxoadipate. 2-Oxo-2,3-dihydrofuran-5-acetate + H2O <=> 3-Oxoadipate (R02991, EC 3.1.1.24). Catalysed by 3-oxoadipate enol-lactonase: PputGB1_4047, PputGB1_4434.

Benzene degradation, benzene => catechol (module M00548, complete in this genome)
Step 1: Benzene => Phenol. Benzene + Oxygen + NADH + H+ <=> Phenol + NAD+ + H2O (R10042, EC 1.14.13.244). Catalysed by phenol/toluene 2-monooxygenase (NADH) P3/A3: PputGB1_3308; phenol/toluene 2-monooxygenase (NADH) P1/A1: PputGB1_3310; phenol/toluene 2-monooxygenase (NADH) P2/A2: PputGB1_3309; phenol/toluene 2-monooxygenase (NADH) P4/A4: PputGB1_3307; phenol/toluene 2-monooxygenase (NADH) P5/A5: PputGB1_3306; phenol/toluene 2-monooxygenase (NADH) P0/A0: PputGB1_3311.
Step 2: Phenol => Catechol. Phenol + Oxygen + NADH + H+ <=> Catechol + NAD+ + H2O (R10043, EC 1.14.13.244). Catalysed by phenol/toluene 2-monooxygenase (NADH) P3/A3: PputGB1_3308; phenol/toluene 2-monooxygenase (NADH) P1/A1: PputGB1_3310; phenol/toluene 2-monooxygenase (NADH) P2/A2: PputGB1_3309; phenol/toluene 2-monooxygenase (NADH) P4/A4: PputGB1_3307; phenol/toluene 2-monooxygenase (NADH) P5/A5: PputGB1_3306; phenol/toluene 2-monooxygenase (NADH) P0/A0: PputGB1_3311.

Further reactions
Cyclohexane-1-carboxylate => trans-4-Hydroxycyclohexanecarboxylate. Cyclohexane-1-carboxylate + 2 Reduced ferredoxin + Oxygen + 2 H+ <=> trans-4-Hydroxycyclohexanecarboxylate + 2 Oxidized ferredoxin + H2O (R13327, EC 1.14.15.40). Catalysed by ferredoxin, 2Fe-2S: PputGB1_0890.
2-Hydroxymuconate <=> gamma-Oxalocrotonate (R03966, EC 5.3.2.6). Catalysed by 4-oxalocrotonate tautomerase: PputGB1_2281.
3-Oxoadipate => 3-Oxoadipyl-CoA. Succinyl-CoA + 3-Oxoadipate <=> Succinate + 3-Oxoadipyl-CoA (R02990, EC 2.8.3.6). Catalysed by 3-oxoadipate CoA-transferase, alpha subunit: PputGB1_3593; 3-oxoadipate CoA-transferase, beta subunit: PputGB1_3594.
3-Oxoadipyl-CoA => Succinyl-CoA + Acetyl-CoA. Succinyl-CoA + Acetyl-CoA <=> CoA + 3-Oxoadipyl-CoA (R00829, EC 2.3.1.16, 2.3.1.174). Catalysed by acetyl-CoA acyltransferase: PputGB1_1677; 3-oxoadipyl-CoA thiolase: PputGB1_2616, PputGB1_4437.
3,4-Dihydroxybenzoate => 3-Carboxy-cis,cis-muconate. 3,4-Dihydroxybenzoate + Oxygen <=> 3-Carboxy-cis,cis-muconate (R01631, EC 1.13.11.3). Catalysed by protocatechuate 3,4-dioxygenase, alpha subunit: PputGB1_4650; protocatechuate 3,4-dioxygenase, beta subunit: PputGB1_4651.
3-Carboxy-cis,cis-muconate => 2-Carboxy-2,5-dihydro-5-oxofuran-2-acetate. 2-Carboxy-2,5-dihydro-5-oxofuran-2-acetate <=> 3-Carboxy-cis,cis-muconate (R03307, EC 5.5.1.2). Catalysed by 3-carboxy-cis,cis-muconate cycloisomerase: PputGB1_4435.
2-Carboxy-2,5-dihydro-5-oxofuran-2-acetate <=> 2-Oxo-2,3-dihydrofuran-5-acetate. 2-Carboxy-2,5-dihydro-5-oxofuran-2-acetate <=> 2-Oxo-2,3-dihydrofuran-5-acetate + CO2 (R03470, EC 4.1.1.44). Catalysed by 4-carboxymuconolactone decarboxylase: PputGB1_0934, PputGB1_2260, PputGB1_4433.
4-Hydroxybenzoate <=> 3,4-Dihydroxybenzoate. 4-Hydroxybenzoate + Oxygen + NADPH + H+ <=> 3,4-Dihydroxybenzoate + NADP+ + H2O (R01298, EC 1.14.13.2). Catalysed by p-hydroxybenzoate 3-monooxygenase: PputGB1_2387.
4-Hydroxybenzoyl-CoA => 4-Hydroxybenzoate. 4-Hydroxybenzoyl-CoA + H2O <=> 4-Hydroxybenzoate + CoA (R01301, EC 3.1.2.23). Catalysed by 4-hydroxybenzoyl-CoA thioesterase: PputGB1_4200.
3-Hydroxypimeloyl-CoA => 3-Oxopimeloyl-CoA. 3-Hydroxypimeloyl-CoA + NAD+ <=> 3-Oxopimeloyl-CoA + NADH + H+ (R05305, EC 1.1.1.35). Catalysed by 3-hydroxyacyl-CoA dehydrogenase / enoyl-CoA hydratase / 3-hydroxybutyryl-CoA epimerase / enoyl-CoA isomerase: PputGB1_1676.
3-Oxopimeloyl-CoA => Glutaryl-CoA. 3-Oxopimeloyl-CoA + CoA <=> Glutaryl-CoA + Acetyl-CoA (R05586, EC 2.3.1.16). Catalysed by acetyl-CoA acyltransferase: PputGB1_1677.
Glutaryl-CoA => Crotonoyl-CoA. Glutaryl-CoA + Electron-transferring flavoprotein <=> Crotonoyl-CoA + Reduced electron-transferring flavoprotein + CO2 (R02488, EC 1.3.8.6). Catalysed by glutaryl-CoA dehydrogenase: PputGB1_0175.
Crotonoyl-CoA => (S)-3-Hydroxybutanoyl-CoA. (S)-3-Hydroxybutanoyl-CoA <=> Crotonoyl-CoA + H2O (R03026, EC 4.2.1.17). Catalysed by enoyl-CoA hydratase: PputGB1_1843, PputGB1_2612; 3-hydroxyacyl-CoA dehydrogenase / enoyl-CoA hydratase / 3-hydroxybutyryl-CoA epimerase / enoyl-CoA isomerase: PputGB1_1676.
(S)-3-Hydroxybutanoyl-CoA => Acetoacetyl-CoA. (S)-3-Hydroxybutanoyl-CoA + NADP+ <=> Acetoacetyl-CoA + NADPH + H+ (R01976, EC 1.1.1.157). Catalysed by 3-hydroxybutyryl-CoA dehydrogenase: PputGB1_2148, PputGB1_2614.
Acetoacetyl-CoA => Acetyl-CoA. 2 Acetyl-CoA <=> CoA + Acetoacetyl-CoA (R00238, EC 2.3.1.16, 2.3.1.9). Catalysed by acetyl-CoA C-acetyltransferase: PputGB1_0627, PputGB1_1841, PputGB1_2149, PputGB1_4629; acetyl-CoA acyltransferase: PputGB1_1677.
Benzoate => (1R,6S)-1,6-Dihydroxycyclohexa-2,4-diene-1-carboxylate. Benzoate + NADH + H+ + Oxygen <=> (1R,6S)-1,6-Dihydroxycyclohexa-2,4-diene-1-carboxylate + NAD+ (R05621, EC 1.14.12.10). Catalysed by benzoate/toluate 1,2-dioxygenase subunit alpha: PputGB1_2688; benzoate/toluate 1,2-dioxygenase subunit beta: PputGB1_2687; benzoate/toluate 1,2-dioxygenase reductase component: PputGB1_2686.
(1R,6S)-1,6-Dihydroxycyclohexa-2,4-diene-1-carboxylate => Catechol. (1R,6S)-1,6-Dihydroxycyclohexa-2,4-diene-1-carboxylate + NAD+ <=> Catechol + NADH + CO2 + H+ (R00813, EC 1.3.1.25). Catalysed by dihydroxycyclohexadiene carboxylate dehydrogenase: PputGB1_2685.
Benzoate => (1R,6S)-1,6-Dihydroxycyclohexa-2,4-diene-1-carboxylate. Benzoate + NADPH + H+ + Oxygen <=> (1R,6S)-1,6-Dihydroxycyclohexa-2,4-diene-1-carboxylate + NADP+ (R05622, EC 1.14.12.10). Catalysed by benzoate/toluate 1,2-dioxygenase subunit alpha: PputGB1_2688; benzoate/toluate 1,2-dioxygenase subunit beta: PputGB1_2687; benzoate/toluate 1,2-dioxygenase reductase component: PputGB1_2686.

Compounds on the reference map, across all species
Pyruvate; Acetyl-CoA; Oxaloacetate; Acetaldehyde; Catechol; Succinyl-CoA; Phenol; 4-Hydroxybenzoate; Benzoate; 2,3-Dihydroxybenzoate; 3,4-Dihydroxybenzoate; Acetoacetyl-CoA; Benzoyl-CoA; Glutaryl-CoA; Hydroquinone; 3-Hydroxybenzoate; 2-Hydroxy-2,4-pentadienoate; 2,5-Dihydroxybenzoate; 2-Hydroxymuconate semialdehyde; 3-Oxoadipate; Crotonoyl-CoA; Pimeloyl-CoA; (S)-3-Hydroxybutanoyl-CoA; 3-Carboxy-cis,cis-muconate; 2-Carboxy-2,5-dihydro-5-oxofuran-2-acetate; Benzene; Resorcinol; 2-Maleylacetate; 3-Oxoadipyl-CoA; Glutaconyl-1-CoA; cis,cis-Muconate; 2-Hydroxymuconate; 4-Methoxybenzoate; Benzene-1,2,4-triol; 4-Hydroxybenzoyl-CoA; gamma-Oxalocrotonate; 2-Oxo-2,3-dihydrofuran-5-acetate; 4-Hydroxy-2-oxopentanoate; 2-Pyrone-4,6-dicarboxylate; 3-Hydroxy-cis,cis-muconate; 4-Oxocyclohexanecarboxylate; cis-1,2-Dihydrobenzene-1,2-diol; 4-Carboxy-4-hydroxy-2-oxoadipate; (1E,3E)-4-Hydroxybuta-1,3-diene-1,2,4-tricarboxylate; trans-4-Hydroxycyclohexanecarboxylate; (1E)-4-Oxobut-1-ene-1,2,4-tricarboxylate; 3-Carboxy-2-hydroxymuconate semialdehyde; 4-Carboxy-2-hydroxymuconate semialdehyde; 3-Carboxy-2,5-dihydro-5-oxofuran-2-acetate; 2-Hydroxy-2-hydropyrone-4,6-dicarboxylate; Parapyruvate; 4-Methylene-2-oxoglutarate; (1R,6S)-1,6-Dihydroxycyclohexa-2,4-diene-1-carboxylate; Cyclohexa-1,5-diene-1-carbonyl-CoA; 2-Aminobenzenesulfonate; 3-Sulfocatechol; 3-Hydroxypimeloyl-CoA; 3-Oxopimeloyl-CoA; 6-Carboxyhex-2-enoyl-CoA; 6-Hydroxycyclohex-1-ene-1-carbonyl-CoA; Cyclohexa-2,5-diene-1-carbonyl-CoA; Cyclohexa-1,4-diene-1-carbonyl-CoA; Cyclohex-1-ene-1-carbonyl-CoA; 2-Hydroxycyclohexane-1-carbonyl-CoA; 2-Oxocyclohexane-1-carbonyl-CoA; 6-Oxocyclohex-1-ene-1-carbonyl-CoA; Cyclohexane-1-carboxylate; Cyclohexane-1-carbonyl-CoA; 5-Carboxy-2-pentenoyl-CoA; (S)-5-Oxo-2,5-dihydrofuran-2-acetate; 3,4-Didehydroadipyl-CoA; 3,4-Didehydroadipyl-CoA semialdehyde; 2,3-Epoxy-2,3-dihydrobenzoyl-CoA; 2,6-Dihydroxybenzoate; cis-4-Hydroxycyclohexane-1-carboxylate; 4-Oxocyclohex-2-ene-1-carboxylate; 4-Oxocyclohex-2,5-dienecarboxylate

Modules complete in this genome
Benzene degradation, benzene => catechol (M00548)
Benzoate degradation, benzoate => catechol / methylbenzoate => methylcatechol (M00551)
Catechol ortho-cleavage, catechol => 3-oxoadipate (M00568)

Related pathways
Glycolysis / Gluconeogenesis; Citrate cycle (TCA cycle); Tyrosine metabolism; Phenylalanine metabolism; Chlorocyclohexane and chlorobenzene degradation; Aminobenzoate degradation; Folate biosynthesis
